One subsystem of SRR9219937.asm1 (Gibbons-Lab/2021_microbiome_course_data), a genome-scale metabolic model of an organism or community that the file does not name: 12 reactions and 18 genes.
The model file names no subsystems; reactions are grouped by the subsystem or pathway that their identifiers have in BiGG, VMH, KEGG or MetaCyc, so a group may be only a fragment of its pathway.

- 3-Methylbut-2-enoyl-CoA + ATP + Bicarbonate → 3-Methylglutaconyl-CoA + ADP + H+ + Phosphate in the cytosol. Methylcrotonoyl-CoA carboxylase (EC 6.4.1.4), encoded by k141_167_41.
- 3-Methylglutaconyl-CoA + H2O ⇌ Hydroxymethylglutaryl CoA in the cytosol. Methylglutaconyl-CoA hydratase (EC 4.2.1.18), encoded by k141_194_57 or k141_207_25.
- 3-Methylbut-2-enoyl-CoA + ATP + Bicarbonate → 3-Methylglutaconyl-CoA + ADP + Phosphate + H+ in the cytosol. MCTC_1, encoded by k141_83_61.
- 4-Methyl-2-oxopentanoate + CoA + NAD+ ⇌ CO2 + Isovaleryl-CoA + NADH in the cytosol. 2-oxoisovalerate dehydrogenase (acylating; 4-methyl-2-oxopentaoate) (EC 1.2.1.25), encoded by (k141_196_178 and k141_196_179) or (k141_196_178 and k141_79_13) or (k141_77_23 and k141_79_13).
- 3-Methyl-2-oxobutanoate + CoA + NAD+ → CO2 + Isobutyryl-CoA + NADH in the cytosol. 2-oxoisovalerate dehydrogenase (acylating; 3-methyl-2-oxobutanoate) (EC 1.2.1.25), encoded by (k141_196_178 and k141_196_179) or (k141_196_178 and k141_79_13) or (k141_77_23 and k141_79_13).
- FAD + Isobutyryl-CoA ⇌ 2-Methylprop-2-enoyl-CoA + FADH2 in the cytosol. R02661, encoded by k141_180_103.
- 2-Methylprop-2-enoyl-CoA + H2O → (S)-3-Hydroxyisobutyryl-CoA in the cytosol. 3-hydroxyacyl-CoA dehydratase (3-hydroxyisobutyryl-CoA) (mitochondria) (EC 4.2.1.17), encoded by k141_176_115 or k141_207_24 or k141_207_25.
- (S)-3-Methyl-2-oxopentanoate + CoA + NAD+ → 2-Methylbutanoyl-CoA + CO2 + NADH in the cytosol. 2-oxoisovalerate dehydrogenase (acylating; 3-methyl-2-oxopentanoate) (EC 1.2.1.25), encoded by (k141_196_178 and k141_196_179) or (k141_196_178 and k141_79_13) or (k141_77_23 and k141_79_13).
- 2-Methylbutanoyl-CoA + FAD → Trans-2-Methylbut-2-enoyl-CoA + FADH2 in the cytosol. 2-oxoisovalerate dehydrogenase (acylating; 3-methyl-2-oxopentanoate) (EC 1.3.99.3), encoded by k141_180_103.
- Trans-2-Methylbut-2-enoyl-CoA + H2O → (S)-3-Hydroxy-2-methylbutyryl-CoA in the cytosol. 2 Methylprop 2 enoyl CoA  2 Methylbut 2 enoyl CoA (EC 4.2.1.17), encoded by k141_176_115 or k141_207_24 or k141_207_25.
- (S)-3-Hydroxy-2-methylbutyryl-CoA + NAD+ ⇌ 2-Methyl-3-acetoacetyl-CoA + H+ + NADH in the cytosol. 3 hydroxyacyl CoA dehydrogenase  2 Methylacetoacetyl CoA (EC 1.1.1.178, 1.1.1.35), encoded by k141_207_26 or k141_83_76 or k141_84_48.
- 2-Methyl-3-acetoacetyl-CoA + CoA → Acetyl-CoA + Propanoyl-CoA in the cytosol. 2-Methylacetyl-CoA thiolase (EC 2.3.1.16, 2.3.1.9), encoded by k141_118_125 or k141_176_35 or k141_207_28 or k141_83_75.

Genes: k141_180_103, k141_176_115, k141_207_24, k141_207_25, k141_207_26, k141_83_76, k141_84_48, k141_118_125, k141_176_35, k141_207_28, k141_83_75, k141_167_41, k141_83_61, k141_194_57, k141_196_178, k141_196_179, k141_79_13, k141_77_23

Subsystem: Valine, leucine and isoleucine degradation